De Novo Triacylglycerol Biosynthesis TG(16:0/22:4(7Z,10Z,13Z,16Z)/18:0) (SMP0152034)

Organism: Bos taurus
Category: Metabolite Pathway / Metabolic
Propagated by homology from SMP0018046

Description
A triglyceride (TG, triacylglycerol, TAG, or triacylglyceride) is an ester derived from glycerol and three fatty acids. Triglycerides are the main constituents of body fat in humans and other animals, as well as vegetable fat. They are also present in the blood to enable the bidirectional transference of adipose fat and blood glucose from the liver, and are a major component of human skin oils. (Wikipedia) De novo biosynthesis of triglycerides is also known as the phosphatidic acid pathway, and it is mainly associated with the liver and adipose tissue. All membrane-localized enzymes are coloured dark green in the image. First, dihydroxyacetone phosphate (or glycerone phosphate) from glycolysis is used by the cytosolic enzyme glycerol-3-phosphate dehydrogenase [NAD(+)] to synthesize sn-glycerol 3-phosphate. Second, the mitochondrial outer membrane enzyme glycerol-3-phosphate acyltransferase esterifies an acyl-group to the sn-1 position of sn-glycerol 3-phosphate to form 1-acyl-sn-glycerol 3-phosphate (lysophosphatidic acid or LPA). The next three steps are localized to the endoplasmic reticulum membrane. The enzyme 1-acyl-sn-glycerol-3-phosphate acyltransferase converts LPA into phosphatidic acid (1,2-diacyl-sn-glycerol 3-phosphate) by esterifying an acyl-group to the sn-2 position of the glycerol backbone. Next, magnesium-dependent phosphatidate phosphatase catalyzes the conversion of phosphatidic acid into diacylglycerol. Last, the enzyme diacylglycerol O-acyltransferase synthesizes triacylglycerol from diacylglycerol and a fatty acyl-CoA.

Proteins
Glycerol-3-phosphate dehydrogenase [NAD(+)], cytoplasmic (GPD1, Q5EA88)

Metabolites
Adrenoyl-CoA; Coenzyme A; DG(16:0/22:4(7Z,10Z,13Z,16Z)/0:0); Dihydroxyacetone phosphate; Glycerol 3-phosphate; Hydrogen Ion; LysoPA(16:0/0:0); NAD; NADH; PA(16:0/22:4(7Z,10Z,13Z,16Z)); Phosphate; Stearoyl-CoA; TG(16:0/22:4(7Z,10Z,13Z,16Z)/18:0); Water

Reactions among these elements
1. Dihydroxyacetone phosphate + NADH => Glycerol 3-phosphate + NAD; catalyst: Glycerol-3-phosphate dehydrogenase [NAD(+)], cytoplasmic (GPD1)
2. LysoPA(16:0/0:0) + Adrenoyl-CoA => Coenzyme A + PA(16:0/22:4(7Z,10Z,13Z,16Z)); catalyst: 1-Acyl-sn-glycerol-3-phosphate acyltransferase (AGPAT1)
3. PA(16:0/22:4(7Z,10Z,13Z,16Z)) + Water => DG(16:0/22:4(7Z,10Z,13Z,16Z)/0:0) + Phosphate; catalyst: Phosphatidate phosphatase
4. DG(16:0/22:4(7Z,10Z,13Z,16Z)/0:0) + Stearoyl-CoA => TG(16:0/22:4(7Z,10Z,13Z,16Z)/18:0) + Coenzyme A; catalyst: Diacylglycerol O-acyltransferase

References
PMID 16305752, PMID 16276094, PMID 11860120, PMID 19393038, PMID 11827942, PMID 12077321